AGORA2 Ruminiclostridium thermocellum AD2: Pentose phosphate pathway
Organism: Ruminiclostridium thermocellum AD2
11 reactions and 13 genes.

- alpha-D-Ribose 1-phosphate <=> alpha-D-Ribose 5-phosphate in the cytosol. Phosphopentomutase (EC 5.4.2.-, 5.4.2.2, 5.4.2.7), encoded by AD2_RS07820. MetaNetX MNXR103115.
- ATP + alpha-D-Ribose 5-phosphate <=> AMP + proton + 5-Phospho-alpha-D-ribose 1-diphosphate in the cytosol. Phosphoribosylpyrophosphate Synthetase (EC 2.7.6.1), encoded by AD2_RS01105. MetaNetX MNXR103215.
- alpha-D-Ribose 5-phosphate <=> D-ribulose 5-phosphate(2-) in the cytosol. Ribose-5-Phosphate Isomerase (EC 5.3.1.6), encoded by AD2_RS00940. MetaNetX MNXR104084.
- D-ribulose 5-phosphate(2-) <=> D-xylulose 5-phosphate(2-) in the cytosol. Ribulose 5-Phosphate 3-Epimerase (EC 5.1.3.1), encoded by AD2_RS08410. KEGG R01529; MetaNetX MNXR104083.
- alpha-D-Ribose 5-phosphate + D-xylulose 5-phosphate(2-) <=> Glyceraldehyde 3-phosphate + Sedoheptulose 7-phosphate in the cytosol. Transketolase (EC 2.2.1.1), encoded by (AD2_RS00385 or AD2_RS01520) or (AD2_RS01515 or AD2_RS00380). MetaNetX MNXR104868.
- 2-deoxy-D-ribose 5-phosphate(2-) <=> Acetaldehyde + Glyceraldehyde 3-phosphate in the cytosol. 2-Deoxy-D-ribose-5-phosphate acetaldehyde-lyase (EC 4.1.2.4), encoded by AD2_RS13225 or AD2_RS11955. MetaNetX MNXR50871.
- D-Erythrose 4-phosphate + D-xylulose 5-phosphate(2-) <=> D-Fructose 6-phosphate + Glyceraldehyde 3-phosphate in the cytosol. Transketolase (EC 2.2.1.1), encoded by (AD2_RS00385 or AD2_RS01520) or (AD2_RS01515 or AD2_RS00380). KEGG R01830; MetaNetX MNXR104869.
- ATP + Sedoheptulose 7-phosphate => ADP + proton + Sedoheptulose 1,7-bisphosphate in the cytosol. ATPSedoheptulose 7-phosphate 1-phosphotransferase (EC 2.7.1.11), encoded by AD2_RS05100. MetaNetX MNXR4174.
- Sedoheptulose 1,7-bisphosphate <=> Dihydroxyacetone phosphate + D-Erythrose 4-phosphate in the cytosol. Sedoheptulose 1,7-bisphosphate D-glyceraldehyde-3-phosphate-lyase (EC 4.1.2.13), encoded by AD2_RS09510. MetaNetX MNXR2186.
- Nicotinamide adenine dinucleotide + xylitol <=> proton + Nicotinamide adenine dinucleotide - reduced + D-xylulose in the cytosol. Xylitol Dehydrogenase (D-Xyulose-Forming) (EC 1.1.1.9), encoded by AD2_RS00390. MetaNetX MNXR84426.
- 2-Deoxy-D-ribose 1-phosphate <=> 2-deoxy-D-ribose 5-phosphate(2-) in the cytosol. 2-Deoxy-D-Ribose 1-Phosphate 1, 5-Phosphomutase Ec:5.4.2.7, encoded by AD2_RS07820. MetaNetX MNXR4396.